4-deoxy-L-threo-hex-4-enopyranuronate degradation in Phenylobacterium zucineum
Subsystem of Phenylobacterium-zucineum (paromita98/RECONSTRUCTION-OF-GENOME-SCALE-METABOLIC-MODEL), a genome-scale metabolic model of Phenylobacterium zucineum. It holds 8 reactions and 3 genes.

1. ATP:2-dehydro-3-deoxy-D-gluconate 6-phosphotransferase, EC 2.7.1.178, 2.7.1.45
   ATP + 2-keto-3-deoxygluconate -> H+ + ADP + 2-Keto-3-deoxy-6-phosphogluconate  (cytosol)

2. 2-dehydro-3-deoxy-D-gluconate-6-phosphate D-glyceraldehyde-3-phosphate-lyase, EC 4.1.2.55, 4.1.2.14
   2-Keto-3-deoxy-6-phosphogluconate <-> Pyruvate + Glyceraldehyde3-phosphate  (cytosol)
   Genes: NC_011144_1_3684055_3683492

3. 2-dehydro-3-deoxy-D-galactonate-6-phosphate D-glyceraldehyde-3-phosphate-lyase (pyruvate-forming), EC 4.1.2.55, 4.1.2.14
   2-Dehydro-3-deoxy-D-galactonate 6-phosphate <-> Pyruvate + Glyceraldehyde3-phosphate  (cytosol)
   Genes: NC_011144_1_3684055_3683492

4. D-4-Hydroxy-2-oxoglutarate glyoxylate-lyase, EC 4.1.2.55, 4.1.2.14
   (2R)-2-hydroxy-4-oxopentanedioate <-> Pyruvate + Glyoxalate  (cytosol)
   Genes: NC_011144_1_3684055_3683492

5. 2-Dehydro-3-deoxy-D-gluconate:NAD+ 5-oxidoreductase, EC 1.1.1.127
   NAD + 2-keto-3-deoxygluconate <-> H+ + NADH + 2,5-Diketo-3-deoxy-D-gluconate  (cytosol)
   Genes: NC_011144_1_2802668_2801922

6. 5-Dehydro-4-deoxy-D-glucuronate ketol-isomerase, EC 5.3.1.17
   5-Dehydro-4-deoxy-D-glucuronate <-> 2,5-Diketo-3-deoxy-D-gluconate  (cytosol)
   Genes: NC_011144_1_2803513_2802692

7. 4-deoxy-L-threo-5-hexulose uronate isomerase, EC 5.3.1.17
   5-keto-4-deoxyuronate <-> 2,5-diketo-3-deoxygluconate  (cytosol)
   Genes: NC_011144_1_2803513_2802692

8. ATP:2-dehydro-3-deoxy-D-gluconate 6-phosphotransferase, EC 2.7.1.178, 2.7.1.45
   ATP + 2-keto-3-deoxygluconate -> H+ + ADP + 2-Dehydro-3-deoxy-D-galactonate 6-phosphate  (cytosol)